Fluorobenzoate degradation in Escherichia coli 2865200
Subsystem of AGORA2 Escherichia coli 2865200, a genome-scale metabolic model of Escherichia coli 2865200, version 2.01. It holds 3 reactions and 1 gene.

1. 3-fluorocyclohexadiene-cis,cis-1,2-diol-1-carboxylate:NAD+oxidoreductase (decarboxylating) (3FCHDCOR)
   3-Fluorocyclohexadiene-cis,cis-1,2-diol-1-carboxylate + NAD+ => 3-Fluorocatechol + CO2 + NADH  (cytosol)
   Genes: WP_000347633.1

2. 4-fluorocyclohexadiene-cis,cis-1,2-diol-1-carboxylate:NAD+oxidoreductase (decarboxylating) (4FCHDCOR)
   4-Fluorocyclohexadiene-cis,cis-1,2-diol-1-carboxylate + NAD+ <=> 4-Fluorocatechol + CO2 + NADH  (cytosol)
   Genes: WP_000347633.1

3. 5-Fluorocyclohexadiene-cis,cis-1,2-diol-1-carboxylate:NAD+oxidoreductase (decarboxylating) (5FCHDCOR)
   5-Fluorocyclohexadiene-cis,cis-1,2-diol-1-carboxylate + NAD+ <=> 4-Fluorocatechol + CO2 + NADH  (cytosol)
   Genes: WP_000347633.1